One subsystem of AGORA2 Cutibacterium acnes HL053PA2, a genome-scale metabolic model of Cutibacterium acnes HL053PA2, version 2.01: 462 reactions and 118 genes (part 1 of 3).

reaction | equation | compartment | EC | gene rule | PMID
Transport of D-Glucuronate (in),1-hydroxy S-ibuprofen-glucuronide | 1-hydroxy S-ibuprofen-glucuronide [extracellular space] → 1-hydroxy S-ibuprofen-glucuronide [cytosol] | several | - | 765067.3.661_58.peg | -
beta-glucuronidase reaction product export,1-hydroxy S-ibuprofen | 1-hydroxy S-ibuprofen [cytosol] → 1-hydroxy S-ibuprofen [extracellular space] | several | - | - | -
transport of D-Glucuronate 1-OH-midazolam-glucuronide | 1-OH-midazolam-glucuronide [extracellular space] → 1-OH-midazolam-glucuronide [cytosol] | several | - | 765067.3.661_58.peg | -
beta-glucuronidase reaction product export 1-OH-midazolam | 1-OH-midazolam [cytosol] → 1-OH-midazolam [extracellular space] | several | - | - | -
2-Demethylmenaquinone 8 uptake via ABC transporter | 2-Demethylmenaquinone 8 [extracellular space] + ATP [cytosol] + Water [cytosol] → 2-Demethylmenaquinone 8 [cytosol] + ADP [cytosol] + proton [cytosol] + hydrogenphosphate [cytosol] | several | - | - | -
transport of D-Glucuronate 2-hydroxy-atorvastatin-acyl-glucuronide | 2-hydroxy-atorvastatin-acyl-glucuronide [extracellular space] → 2-hydroxy-atorvastatin-acyl-glucuronide [cytosol] | several | - | 765067.3.661_58.peg | -
beta-glucuronidase reaction product export 2-hydroxy-atorvastatin-acid / ortho-hydroxy-atorvastatin acid | 2-hydroxy-atorvastatin-acid / ortho-hydroxy-atorvastatin acid [cytosol] → 2-hydroxy-atorvastatin-acid / ortho-hydroxy-atorvastatin acid [extracellular space] | several | - | - | -
transport of D-Glucuronate 2-hydroxy-atorvastatin-lactone-glucuronide | 2-hydroxy-atorvastatin-lactone-glucuronide [extracellular space] → 2-hydroxy-atorvastatin-lactone-glucuronide [cytosol] | several | - | 765067.3.661_58.peg | -
beta-glucuronidase reaction product export 2-hydroxy-atorvastatin-lactone / ortho-hydroxy-atorvastatin lactone | 2-hydroxy-atorvastatin-lactone / ortho-hydroxy-atorvastatin lactone [cytosol] → 2-hydroxy-atorvastatin-lactone / ortho-hydroxy-atorvastatin lactone [extracellular space] | several | - | - | -
Transport of D-Glucuronate (in),2-hydroxy S-ibuprofen-glucuronide | 2-hydroxy S-ibuprofen-glucuronide [extracellular space] → 2-hydroxy S-ibuprofen-glucuronide [cytosol] | several | - | 765067.3.661_58.peg | -
beta-glucuronidase reaction product export,2-hydroxy-S-ibuprofen | 2-hydroxy-S-ibuprofen [cytosol] → 2-hydroxy-S-ibuprofen [extracellular space] | several | - | - | -
transport of D-Glucuronate 2-Hydroxy Carbamazepine Glucuronide | 2-Hydroxy Carbamazepine Glucuronide [extracellular space] → 2-Hydroxy Carbamazepine Glucuronide [cytosol] | several | - | 765067.3.661_58.peg | -
beta-glucuronidase reaction product export 2-Hydroxycarbamazepine | 2-Hydroxycarbamazepine [cytosol] → 2-Hydroxycarbamazepine [extracellular space] | several | - | - | -
transport of D-Glucuronate 2-Hydroxymetronidazole Glucuronide | 2-Hydroxymetronidazole Glucuronide [extracellular space] → 2-Hydroxymetronidazole Glucuronide [cytosol] | several | - | 765067.3.661_58.peg | -
beta-glucuronidase reaction product export 2-Hydroxymetronidazole | 2-Hydroxymetronidazole [cytosol] → 2-Hydroxymetronidazole [extracellular space] | several | - | - | -
Transport of D-Glucuronate (in),3-hydroxy S-ibuprofen-glucuronide | 3-hydroxy S-ibuprofen-glucuronide [extracellular space] → 3-hydroxy S-ibuprofen-glucuronide [cytosol] | several | - | 765067.3.661_58.peg | -
beta-glucuronidase reaction product export,3-hydroxy S-ibuprofen | 3-hydroxy S-ibuprofen [cytosol] → 3-hydroxy S-ibuprofen [extracellular space] | several | - | - | -
beta-glucuronidase reaction product export 3-methoxy-acetaminophen | 3-methoxy-acetaminophen [cytosol] → 3-methoxy-acetaminophen [extracellular space] | several | - | - | -
transport of D-Glucuronate 3-Hydroxy Carbamazepine Glucuronide | 3-Hydroxy Carbamazepine Glucuronide [extracellular space] → 3-Hydroxy Carbamazepine Glucuronide [cytosol] | several | - | 765067.3.661_58.peg | -
beta-glucuronidase reaction product export 3-Hydroxycarbamazepine | 3-Hydroxycarbamazepine [cytosol] → 3-Hydroxycarbamazepine [extracellular space] | several | - | - | -
transport of D-Glucuronate 3-Hydroxydesloratadine Glucuronide | 3-Hydroxydesloratadine Glucuronide [extracellular space] → 3-Hydroxydesloratadine Glucuronide [cytosol] | several | - | 765067.3.661_58.peg | -
beta-glucuronidase reaction product export 3-Hydroxydesloratadine | 3-Hydroxydesloratadine [cytosol] → 3-Hydroxydesloratadine [extracellular space] | several | - | - | -
transport of D-Glucuronate 3-Hydroxy N-Desethylamiodarone Glucuronide (3-Hydroxy_MDEA_Glc) (M15) | 3-Hydroxy N-Desethylamiodarone Glucuronide (3-Hydroxy_MDEA_Glc) (M15) [extracellular space] → 3-Hydroxy N-Desethylamiodarone Glucuronide (3-Hydroxy_MDEA_Glc) (M15) [cytosol] | several | - | 765067.3.661_58.peg | -
beta-glucuronidase reaction product export 3-Hydroxy N-Desethylamiodarone (3-Hydroxy_MDEA) (M8) | 3-Hydroxy N-Desethylamiodarone (3-Hydroxy_MDEA) (M8) [cytosol] → 3-Hydroxy N-Desethylamiodarone (3-Hydroxy_MDEA) (M8) [extracellular space] | several | - | - | -
transport of D-Glucuronate 3-Hydroxymorphinan O-Glucuronide | 3-Hydroxymorphinan O-Glucuronide [extracellular space] → 3-Hydroxymorphinan O-Glucuronide [cytosol] | several | - | 765067.3.661_58.peg | -
beta-glucuronidase reaction product export 3-Hydroxymorphinan | 3-Hydroxymorphinan [cytosol] → 3-Hydroxymorphinan [extracellular space] | several | - | - | -
transport of D-Glucuronate 4-Dehydroxytempol 1-O-Glucuronide | 4-Dehydroxytempol 1-O-Glucuronide [extracellular space] → 4-Dehydroxytempol 1-O-Glucuronide [cytosol] | several | - | 765067.3.661_58.peg | -
beta-glucuronidase reaction product export 4-Dehydroxytempol | 4-Dehydroxytempol [cytosol] → 4-Dehydroxytempol [extracellular space] | several | - | - | -
transport of D-Glucuronate 4-OH-midazolam-glucuronide | 4-OH-midazolam-glucuronide [extracellular space] → 4-OH-midazolam-glucuronide [cytosol] | several | - | 765067.3.661_58.peg | -
beta-glucuronidase reaction product export 4-OH-midazolam | 4-OH-midazolam [cytosol] → 4-OH-midazolam [extracellular space] | several | - | - | -
transport of D-Glucuronate 4-Hydroxydiclofenac Glucuronide | 4-Hydroxydiclofenac Glucuronide [extracellular space] → 4-Hydroxydiclofenac Glucuronide [cytosol] | several | - | 765067.3.661_58.peg | -
beta-glucuronidase reaction product export 4-Hydroxydiclofenac | 4-Hydroxydiclofenac [cytosol] → 4-Hydroxydiclofenac [extracellular space] | several | - | - | -
transport of D-Glucuronate 4-Hydroxybenzyl Ketoprofen Glucuronide | 4-Hydroxybenzyl Ketoprofen Glucuronide [extracellular space] → 4-Hydroxybenzyl Ketoprofen Glucuronide [cytosol] | several | - | 765067.3.661_58.peg | -
beta-glucuronidase reaction product export 4-Hydroxybenzyl Ketoprofen | 4-Hydroxybenzyl Ketoprofen [cytosol] → 4-Hydroxybenzyl Ketoprofen [extracellular space] | several | - | - | -
transport of D-Glucuronate 4-Hydroxy Levamisole Glucuronide | 4-Hydroxy Levamisole Glucuronide [extracellular space] → 4-Hydroxy Levamisole Glucuronide [cytosol] | several | - | 765067.3.661_58.peg | -
beta-glucuronidase reaction product export 4-Hydroxy Levamisole (M1) | 4-Hydroxy Levamisole (M1) [cytosol] → 4-Hydroxy Levamisole (M1) [extracellular space] | several | - | - | -
transport of D-Glucuronate 4-Hydroxymethamphetamine Glucuronide | 4-Hydroxymethamphetamine Glucuronide [extracellular space] → 4-Hydroxymethamphetamine Glucuronide [cytosol] | several | - | 765067.3.661_58.peg | -
beta-glucuronidase reaction product export 4-Hydroxymethamphetamine | 4-Hydroxymethamphetamine [cytosol] → 4-Hydroxymethamphetamine [extracellular space] | several | - | - | -
transport of D-Glucuronate 4-Hydroxypropranolol Glucuronide | 4-Hydroxypropranolol Glucuronide [extracellular space] → 4-Hydroxypropranolol Glucuronide [cytosol] | several | - | 765067.3.661_58.peg | -
beta-glucuronidase reaction product export 4-Hydroxypropanolol | 4-Hydroxypropanolol [cytosol] → 4-Hydroxypropanolol [extracellular space] | several | - | - | -
transport of D-Glucuronate 4-Hydroxy Triazolam Glucuronide | 4-Hydroxy Triazolam Glucuronide [extracellular space] → 4-Hydroxy Triazolam Glucuronide [cytosol] | several | - | 765067.3.661_58.peg | -
beta-glucuronidase reaction product export 4-Hydroxytriazolam | 4-Hydroxytriazolam [cytosol] → 4-Hydroxytriazolam [extracellular space] | several | - | - | -
transport of D-Glucuronate 4-Hydroxyvoriconazole Glucuronide | 4-Hydroxyvoriconazole Glucuronide [extracellular space] → 4-Hydroxyvoriconazole Glucuronide [cytosol] | several | - | 765067.3.661_58.peg | -
beta-glucuronidase reaction product export 4-Hydroxyvoriconazole | 4-Hydroxyvoriconazole [cytosol] → 4-Hydroxyvoriconazole [extracellular space] | several | - | - | -
transport of D-Glucuronate 5-hydroxy-fluvastatin-glucuronide | 5-hydroxy-fluvastatin-glucuronide [extracellular space] → 5-hydroxy-fluvastatin-glucuronide [cytosol] | several | - | 765067.3.661_58.peg | -
beta-glucuronidase reaction product export 5-hydroxy-fluvastatin | 5-hydroxy-fluvastatin [cytosol] → 5-hydroxy-fluvastatin [extracellular space] | several | - | - | -
transport of D-Glucuronate 5-Hydroxy-Sulfapyridine-O-Glucuronide | 5-Hydroxy-Sulfapyridine-O-Glucuronide [extracellular space] → 5-Hydroxy-Sulfapyridine-O-Glucuronide [cytosol] | several | - | 765067.3.661_58.peg | -
beta-glucuronidase reaction product export 5-Hydroxy-Sulfapyridine | 5-Hydroxy-Sulfapyridine [cytosol] → 5-Hydroxy-Sulfapyridine [extracellular space] | several | - | - | -
transport of D-Glucuronate 6-beta-OH-gliclazide-glucuronide | 6-beta-OH-gliclazide-glucuronide [extracellular space] → 6-beta-OH-gliclazide-glucuronide [cytosol] | several | - | 765067.3.661_58.peg | -
beta-glucuronidase reaction product export 6-beta-OH-gliclazide | 6-beta-OH-gliclazide [cytosol] → 6-beta-OH-gliclazide [extracellular space] | several | - | - | -
transport of D-Glucuronate 6-hydroxy-fluvastatin-glucuronide | 6-hydroxy-fluvastatin-glucuronide [extracellular space] → 6-hydroxy-fluvastatin-glucuronide [cytosol] | several | - | 765067.3.661_58.peg | -
beta-glucuronidase reaction product export 6-hydroxy-fluvastatin | 6-hydroxy-fluvastatin [cytosol] → 6-hydroxy-fluvastatin [extracellular space] | several | - | - | -
Transport of D-Glucuronate (in),7-beta-OH-gliclazide-glucuronide | 7-beta-OH-gliclazide-glucuronide [extracellular space] → 7-beta-OH-gliclazide-glucuronide [cytosol] | several | - | 765067.3.661_58.peg | -
beta-glucuronidase reaction product export,7-beta-OH-gliclazide | 7-beta-OH-gliclazide [cytosol] → 7-beta-OH-gliclazide [extracellular space] | several | - | - | -
transport of D-Glucuronate 7-hydroxy-Efavirenz Glucuronide | 7-hydroxy-Efavirenz Glucuronide [extracellular space] → 7-hydroxy-Efavirenz Glucuronide [cytosol] | several | - | 765067.3.661_58.peg | -
beta-glucuronidase reaction product export 7-hydroxy-Efavirenz | 7-hydroxy-Efavirenz [cytosol] → 7-hydroxy-Efavirenz [extracellular space] | several | - | - | -
transport of D-Glucuronate 8 14-Dihydroxyefavirenz Glucuronide | 8,14-Dihydroxyefavirenz Glucuronide [extracellular space] → 8,14-Dihydroxyefavirenz Glucuronide [cytosol] | several | - | 765067.3.661_58.peg | -
beta-glucuronidase reaction product export 8 14-Dihydroxyefavirenz | 8,14-Dihydroxyefavirenz [cytosol] → 8,14-Dihydroxyefavirenz [extracellular space] | several | - | - | -
transport of D-Glucuronate 8-hydroxy-Efavirenz Glucuronide | 8-hydroxy-Efavirenz Glucuronide [extracellular space] → 8-hydroxy-Efavirenz Glucuronide [cytosol] | several | - | 765067.3.661_58.peg | -
beta-glucuronidase reaction product export 8-hydroxy-Efavirenz | 8-hydroxy-Efavirenz [cytosol] → 8-hydroxy-Efavirenz [extracellular space] | several | - | - | -
N-Acetyl-D-glucosamine transport via PEP:Pyr PTS | N-acetyl-D-glucosamine [extracellular space] + Phosphoenolpyruvate [cytosol] → N-acetyl-D-glucosamine 6-phosphate(2-) [cytosol] + Pyruvate [cytosol] | several | 2.7.1.69 | (HMPREF9565_RS01480 or HMPREF9565_RS06585) and unknown gene and (HMPREF9565_RS01480 or HMPREF9565_RS06585) and HMPREF9565_RS06340 | -
transport of D-Glucuronate Acetaminophen glucuronide | Acetaminophen glucuronide [extracellular space] → Acetaminophen glucuronide [cytosol] | several | - | 765067.3.661_58.peg | -
transport of D-Glucuronate Acetaminophen Glucuronide | Acetaminophen Glucuronide [extracellular space] → Acetaminophen Glucuronide [cytosol] | several | - | 765067.3.661_58.peg | -
beta-glucuronidase reaction product export Acetaminophen | acetaminophen/ paracetamol [cytosol] → acetaminophen/ paracetamol [extracellular space] | several | - | - | -
R acetoin diffusion | (R)-Acetoin [extracellular space] ⇌ (R)-Acetoin [cytosol] | several | - | - | -
transport of D-Glucuronate Acetyl 4-Aminobenzoylglycine Glucuronide | Acetyl 4-Aminobenzoylglycine Glucuronide [extracellular space] → Acetyl 4-Aminobenzoylglycine Glucuronide [cytosol] | several | - | 765067.3.661_58.peg | -
beta-glucuronidase reaction product export Acetyl 4-Aminobenzoylglycine | Acetyl 4-Aminobenzoylglycine [cytosol] → Acetyl 4-Aminobenzoylglycine [extracellular space] | several | - | - | -
acetate transporter | Acetate [extracellular space] ⇌ Acetate [cytosol] | several | - | - | -
Adenosylcobalamin transport via ABC system | Adenosylcobalamin [extracellular space] + ATP [cytosol] + Water [cytosol] → Adenosylcobalamin [cytosol] + ADP [cytosol] + proton [cytosol] + hydrogenphosphate [cytosol] | several | - | 765067.3.1034_56.peg or 765067.3.794_54.peg or 765067.3.795_56.peg or 765067.3.797_55.peg | -
L-alanyl-L-aspartate transport via ABC system | L-alanyl-L-aspartate [extracellular space] + ATP [cytosol] + Water [cytosol] → ADP [cytosol] + L-alanyl-L-aspartate [cytosol] + proton [cytosol] + hydrogenphosphate [cytosol] | several | - | HMPREF9565_RS09430 or (HMPREF9565_RS04320 or HMPREF9565_RS09425) or HMPREF9565_RS10515 or HMPREF9565_RS09410 | -
L-alanyl-L-glutamine transport via ABC system | L-alanyl-L-glutamine [extracellular space] + ATP [cytosol] + Water [cytosol] → ADP [cytosol] + L-alanyl-L-glutamine [cytosol] + proton [cytosol] + hydrogenphosphate [cytosol] | several | - | HMPREF9565_RS09430 or (HMPREF9565_RS04320 or HMPREF9565_RS09425) or HMPREF9565_RS10515 or HMPREF9565_RS09410 | -
L-alanyl-L-glutamate transport via ABC system | L-alanyl-L-glutamate [extracellular space] + ATP [cytosol] + Water [cytosol] → ADP [cytosol] + L-alanyl-L-glutamate [cytosol] + proton [cytosol] + hydrogenphosphate [cytosol] | several | - | HMPREF9565_RS09430 or (HMPREF9565_RS09425 or HMPREF9565_RS04320) or HMPREF9565_RS10515 or HMPREF9565_RS09410 | -
L-alanylglycine transport via ABC system | L-alanylglycine [extracellular space] + ATP [cytosol] + Water [cytosol] → ADP [cytosol] + L-alanylglycine [cytosol] + proton [cytosol] + hydrogenphosphate [cytosol] | several | - | HMPREF9565_RS09430 or (HMPREF9565_RS09425 or HMPREF9565_RS04320) or HMPREF9565_RS10515 or HMPREF9565_RS09410 | -
L-alanyl-L-histidine transport via ABC system | L-alanyl-L-histidine [extracellular space] + ATP [cytosol] + Water [cytosol] → ADP [cytosol] + L-alanyl-L-histidine [cytosol] + proton [cytosol] + hydrogenphosphate [cytosol] | several | - | HMPREF9565_RS09430 or (HMPREF9565_RS04320 or HMPREF9565_RS09425) or HMPREF9565_RS10515 or HMPREF9565_RS09410 | -
L-alanyl-L-leucine transport via ABC system | L-alanyl-L-leucine [extracellular space] + ATP [cytosol] + Water [cytosol] → ADP [cytosol] + L-alanyl-L-leucine [cytosol] + proton [cytosol] + hydrogenphosphate [cytosol] | several | - | HMPREF9565_RS09430 or (HMPREF9565_RS04320 or HMPREF9565_RS09425) or HMPREF9565_RS10515 or HMPREF9565_RS09410 | -
Transport of Alanine via Pat4 | L-alanine [extracellular space] ⇌ L-alanine [cytosol] | several | - | 765067.3.308.peg or 765067.3.577.peg or 765067.3.587.peg or 765067.3.589.peg | -
L-alanyl-L-threonine transport via ABC system | L-alanyl-L-threonine [extracellular space] + ATP [cytosol] + Water [cytosol] → ADP [cytosol] + L-alanyl-L-threonine [cytosol] + proton [cytosol] + hydrogenphosphate [cytosol] | several | - | HMPREF9565_RS09430 or (HMPREF9565_RS09425 or HMPREF9565_RS04320) or HMPREF9565_RS10515 or HMPREF9565_RS09410 | -
L-alanine transport in via proton symport | L-alanine [extracellular space] + proton [extracellular space] → L-alanine [cytosol] + proton [cytosol] | several | - | HMPREF9565_RS00625 | -
Allatoin transport in via proton symport | Allantoin [extracellular space] + proton [extracellular space] ⇌ Allantoin [cytosol] + proton [cytosol] | several | - | (HMPREF9565_RS01215 or HMPREF9565_RS05100) or WP_002520332.1 | -
transport of D-Glucuronate 4-Hydroxyalprazolam Glucuronide | 4-Hydroxyalprazolam Glucuronide [extracellular space] → 4-Hydroxyalprazolam Glucuronide [cytosol] | several | - | 765067.3.661_58.peg | -
beta-glucuronidase reaction product export 4-Hydroxyalprazolam | 4-Hydroxyalprazolam [cytosol] → 4-Hydroxyalprazolam [extracellular space] | several | - | - | -
transport of D-Glucuronate Alpha-Hydroxyalprazolam Glucuronide | Alpha-Hydroxyalprazolam Glucuronide [extracellular space] → Alpha-Hydroxyalprazolam Glucuronide [cytosol] | several | - | 765067.3.661_58.peg | -
beta-glucuronidase reaction product export Alpha-Hydroxyalprazolam | Alpha-Hydroxyalprazolam [cytosol] → Alpha-Hydroxyalprazolam [extracellular space] | several | - | - | -
transport of D-Glucuronate Desmethylalfentanil Glucuronide (AM14 Glucuronide) | Desmethylalfentanil Glucuronide (AM14 Glucuronide) [extracellular space] → Desmethylalfentanil Glucuronide (AM14 Glucuronide) [cytosol] | several | - | 765067.3.661_58.peg | -
beta-glucuronidase reaction product export Desmethylalfentanil (AM14) | Desmethylalfentanil (AM14) [cytosol] → Desmethylalfentanil (AM14) [extracellular space] | several | - | - | -
beta-glucuronidase reaction product export AM1c (cyclosporine) | AM1c (cyclosporine) [cytosol] → AM1c (cyclosporine) [extracellular space] | several | - | - | -
transport of D-Glucuronate AM1c-glucuronide (cyclosporine) | AM1c-glucuronide (cyclosporine) [extracellular space] → AM1c-glucuronide (cyclosporine) [cytosol] | several | - | 765067.3.661_58.peg | -
transport of D-Glucuronate N-(4-Hydroxyphenyl)Propanamide Glucuronide (AM5 Glucuronide) | N-(4-Hydroxyphenyl)Propanamide Glucuronide (AM5 Glucuronide) [extracellular space] → N-(4-Hydroxyphenyl)Propanamide Glucuronide (AM5 Glucuronide) [cytosol] | several | - | 765067.3.661_58.peg | -
beta-glucuronidase reaction product export N-(4-Hydroxyphenyl)Propanamide (AM5) | N-(4-Hydroxyphenyl)Propanamide (AM5) [cytosol] → N-(4-Hydroxyphenyl)Propanamide (AM5) [extracellular space] | several | - | - | -
transport of D-Glucuronate Desmethylnoralfentanil Glucuronide (AM6 Glucuronide) | Desmethylnoralfentanil Glucuronide (AM6 Glucuronide) [extracellular space] → Desmethylnoralfentanil Glucuronide (AM6 Glucuronide) [cytosol] | several | - | 765067.3.661_58.peg | -
beta-glucuronidase reaction product export Desmethylnoralfentanil (AM6) | Desmethylnoralfentanil (AM6) [cytosol] → Desmethylnoralfentanil (AM6) [extracellular space] | several | - | - | -
transport of D-Glucuronate Carboxylamiodarone Glucuronide (M19) | Carboxylamiodarone Glucuronide (M19) [extracellular space] → Carboxylamiodarone Glucuronide (M19) [cytosol] | several | - | 765067.3.661_58.peg | -
beta-glucuronidase reaction product export Carboxylamiodarone (M12) | Carboxylamiodarone (M12) [cytosol] → Carboxylamiodarone (M12) [extracellular space] | several | - | - | -
transport of D-Glucuronate Amiodarone Glucuronide (M16) | Amiodarone Glucuronide (M16) [extracellular space] → Amiodarone Glucuronide (M16) [cytosol] | several | - | 765067.3.661_58.peg | -
beta-glucuronidase reaction product export Amiodarone | Amiodarone [cytosol] → Amiodarone [extracellular space] | several | - | - | -
transport of D-Glucuronate Amantadine M6 Glucuronide | Amantadine M6 Glucuronide [extracellular space] → Amantadine M6 Glucuronide [cytosol] | several | - | 765067.3.661_58.peg | -
beta-glucuronidase reaction product export Oxidation Product Of M3 M6 | Oxidation Product Of M3 M6 [cytosol] → Oxidation Product Of M3 M6 [extracellular space] | several | - | - | -
transport of D-Glucuronate 4-Aminobenzoylglycine Glucuronide | 4-Aminobenzoylglycine Glucuronide [extracellular space] → 4-Aminobenzoylglycine Glucuronide [cytosol] | several | - | 765067.3.661_58.peg | -
beta-glucuronidase reaction product export 4-Aminobenzoylglycine | 4-Aminobenzoylglycine [cytosol] → 4-Aminobenzoylglycine [extracellular space] | several | - | - | -
arbutin transport via PEP:Pyr PTS | Arbutin [extracellular space] + Phosphoenolpyruvate [cytosol] → Arbutin 6-phosphate [cytosol] + Pyruvate [cytosol] | several | - | unknown gene and HMPREF9565_RS03530 and HMPREF9565_RS06340 and HMPREF9565_RS03530 and HMPREF9565_RS03530 | -
L-arabinose transport via ABC system | D-Arabinose [extracellular space] + ATP [cytosol] + Water [cytosol] → ADP [cytosol] + D-Arabinose [cytosol] + proton [cytosol] + hydrogenphosphate [cytosol] | several | - | - | -
L-asparagine reversible transport via proton symport | L-asparagine [extracellular space] + proton [extracellular space] ⇌ L-asparagine [cytosol] + proton [cytosol] | several | - | - | -
beta-glucuronidase reaction product export atorvastatin-acid | atorvastatin-acid [cytosol] → atorvastatin-acid [extracellular space] | several | - | - | -
transport of D-Glucuronate atorvastatin-acyl-glucuronide / G2 | atorvastatin-acyl-glucuronide / G2 [extracellular space] → atorvastatin-acyl-glucuronide / G2 [cytosol] | several | - | 765067.3.661_58.peg | -
transport of D-Glucuronate atorvastatin-ether-glucuronide -G1 | atorvastatin-ether-glucuronide -G1 [extracellular space] → atorvastatin-ether-glucuronide -G1 [cytosol] | several | - | 765067.3.661_58.peg | -
transport of D-Glucuronate atorvastatin-lactone-ether-glucuronide / G3 | atorvastatin-lactone-ether-glucuronide / G3 [extracellular space] → atorvastatin-lactone-ether-glucuronide / G3 [cytosol] | several | - | 765067.3.661_58.peg | -
beta-glucuronidase reaction product export atorvastatin-lactone | atorvastatin-lactone [cytosol] → atorvastatin-lactone [extracellular space] | several | - | - | -
transport of D-Glucuronate Bis-(P-Hydroxy-Phenyl)-Pyridyl-2-Methane Glucuronide | Bis-(P-Hydroxy-Phenyl)-Pyridyl-2-Methane Glucuronide [extracellular space] → Bis-(P-Hydroxy-Phenyl)-Pyridyl-2-Methane Glucuronide [cytosol] | several | - | 765067.3.661_58.peg | -
beta-glucuronidase reaction product export (Bis-(P-Hydroxyphenyl)-Pyridyl-2-Methane | (Bis-(P-Hydroxyphenyl)-Pyridyl-2-Methane [cytosol] → (Bis-(P-Hydroxyphenyl)-Pyridyl-2-Methane [extracellular space] | several | - | - | -
beta-glucuronidase reaction product export BILR 355 | BILR 355 [cytosol] → BILR 355 [extracellular space] | several | - | - | -
transport of D-Glucuronate BILR M10 | BILR M10 [extracellular space] → BILR M10 [cytosol] | several | - | 765067.3.661_58.peg | -
transport of D-Glucuronate BILR M12 | BILR M12 [extracellular space] → BILR M12 [cytosol] | several | - | 765067.3.661_58.peg | -
beta-glucuronidase reaction product export BILR M14 | BILR M14 [cytosol] → BILR M14 [extracellular space] | several | - | - | -
transport of D-Glucuronate BILR M15 | BILR M15 [extracellular space] → BILR M15 [cytosol] | several | - | 765067.3.661_58.peg | -
transport of D-Glucuronate BILR M16 | BILR M16 [extracellular space] → BILR M16 [cytosol] | several | - | 765067.3.661_58.peg | -
beta-glucuronidase reaction product export BILR M7 | BILR M7 [cytosol] → BILR M7 [extracellular space] | several | - | - | -
transport of D-Glucuronate Bosentan Glucuronide | Bosentan Glucuronide [extracellular space] → Bosentan Glucuronide [cytosol] | several | - | 765067.3.661_58.peg | -
beta-glucuronidase reaction product export Bosentan | Bosentan [cytosol] → Bosentan [extracellular space] | several | - | - | -
Biotin transport via ABC system | ATP [cytosol] + Biotin [extracellular space] + Water [cytosol] → ADP [cytosol] + Biotin [cytosol] + proton [cytosol] + hydrogenphosphate [cytosol] | several | - | 765067.3.1369_18.peg or 765067.3.1370_17.peg | -
transport of D-Glucuronate Benzoic acid glucuronide | Benzoic Acid Glucuronide [extracellular space] → Benzoic Acid Glucuronide [cytosol] | several | - | 765067.3.661_58.peg | -
beta-glucuronidase reaction product export Benzoate | benzoate [cytosol] → benzoate [extracellular space] | several | - | - | -
Transport of D-Glucuronate (in),S-carboxy ibuprofen glucuronide | S-carboxy ibuprofen glucuronide [extracellular space] → S-carboxy ibuprofen glucuronide [cytosol] | several | - | 765067.3.661_58.peg | -
beta-glucuronidase reaction product export,S-carboxy ibuprofen | S-carboxy ibuprofen [cytosol] → S-carboxy ibuprofen [extracellular space] | several | - | - | -
Calcium transport via proton antiport, irreversible | calcium(2+) [extracellular space] + proton [cytosol] → calcium(2+) [cytosol] + proton [extracellular space] | several | - | - | -
Cob(1)alamin transport via ABC system | ATP [cytosol] + Cob(I)alamin [extracellular space] + Water [cytosol] → ADP [cytosol] + Cob(I)alamin [cytosol] + proton [cytosol] + hydrogenphosphate [cytosol] | several | 3.6.3.33 | unknown gene and HMPREF9565_RS07500 and HMPREF9565_RS07505 and unknown gene | -
Cob(II)alamin transport via ABC system | ATP [cytosol] + Cob(II)alamin [extracellular space] + Water [cytosol] → ADP [cytosol] + Cob(II)alamin [cytosol] + proton [cytosol] + hydrogenphosphate [cytosol] | several | - | HMPREF9565_RS07505 and unknown gene and HMPREF9565_RS07500 | -
transport of D-Glucuronate Carbamazepine Glucuronide | Carbamazepine Glucuronide [extracellular space] → Carbamazepine Glucuronide [cytosol] | several | - | 765067.3.661_58.peg | -
beta-glucuronidase reaction product export Carbamazepine | Carbamazepine [cytosol] → Carbamazepine [extracellular space] | several | - | - | -
cadmium transport out via ABC system | ATP [cytosol] + Cadmium [cytosol] + Water [cytosol] → ADP [cytosol] + Cadmium [extracellular space] + proton [cytosol] + hydrogenphosphate [cytosol] | several | 3.6.3.3, 3.6.3.46 | HMPREF9565_RS05255 or HMPREF9565_RS01550 | -
cadmium transport out via antiport, reversible | Cadmium [cytosol] + proton [extracellular space] + potassium [extracellular space] ⇌ Cadmium [extracellular space] + proton [cytosol] + potassium [cytosol] | several | - | HMPREF9565_RS04110 | -
potassium transport via uniport reversible (facilitated diffusion) | potassium [extracellular space] ⇌ potassium [cytosol] | several | - | - | -
potassium proton antiporter irreversible | proton [extracellular space] + potassium [cytosol] → proton [cytosol] + potassium [extracellular space] | several | - | HMPREF9565_RS03270 or HMPREF9565_RS03265 | -
H+/K+ Gastric/Non-Gastric P-ATPase And ABC ATPase | ATP [cytosol] + Water [cytosol] + potassium [extracellular space] → ADP [cytosol] + proton [extracellular space] + potassium [cytosol] + hydrogenphosphate [cytosol] | several | 3.6.3.10, 3.6.3.12 | HMPREF9565_RS07455 or HMPREF9565_RS07460 or HMPREF9565_RS07450 | -
Zinc transport out via antiport | proton [extracellular space] + potassium [extracellular space] + Zinc [cytosol] ⇌ proton [cytosol] + potassium [cytosol] + Zinc [extracellular space] | several | - | HMPREF9565_RS04110 | -
zinc transport via ABC system | ATP [cytosol] + Water [cytosol] + Zinc [extracellular space] → ADP [cytosol] + proton [cytosol] + hydrogenphosphate [cytosol] + Zinc [cytosol] | several | 3.6.3.5 | (HMPREF9565_RS10310 or HMPREF9565_RS01180) and HMPREF9565_RS01195 and (HMPREF9565_RS0111275 or HMPREF9565_RS01205 or HMPREF9565_RS10320) | -
transport of D-Glucuronate CD6168 Glucuronide | CD6168 Glucuronide [extracellular space] → CD6168 Glucuronide [cytosol] | several | - | 765067.3.661_58.peg | -
beta-glucuronidase reaction product export CD6168 | CD6168 [cytosol] → CD6168 [extracellular space] | several | - | - | -
cellobiose transport via PEPPyr PTS | cellobiose [extracellular space] + Phosphoenolpyruvate [cytosol] → 6-Phospho-beta-D-glucosyl-(1,4)-D-glucose [cytosol] + Pyruvate [cytosol] | several | - | HMPREF9565_RS03715 and HMPREF9565_RS03720 | -
L-cysteinylglycine transport via ABC system | ATP [cytosol] + L-cysteinylglycine [extracellular space] + Water [cytosol] → ADP [cytosol] + L-cysteinylglycine [cytosol] + proton [cytosol] + hydrogenphosphate [cytosol] | several | - | HMPREF9565_RS09430 or (HMPREF9565_RS04320 or HMPREF9565_RS09425) or HMPREF9565_RS10515 or HMPREF9565_RS09410 | -
transport of D-Glucuronate Chloramphenicol 3-Glucuronide | Chloramphenicol 3-Glucuronide [extracellular space] → Chloramphenicol 3-Glucuronide [cytosol] | several | - | 765067.3.661_58.peg | -
beta-glucuronidase reaction product export Chloramphenicol | Chloramphenicol [cytosol] → Chloramphenicol [extracellular space] | several | - | - | -
transport of D-Glucuronate Carboxycelecoxib Glucuronide | Carboxycelecoxib Glucuronide [extracellular space] → Carboxycelecoxib Glucuronide [cytosol] | several | - | 765067.3.661_58.peg | -
beta-glucuronidase reaction product export Carboxycelecoxib | Carboxycelecoxib [cytosol] → Carboxycelecoxib [extracellular space] | several | - | - | -
transport of D-Glucuronate Celecoxib Glucuronide | Celecoxib Glucuronide [extracellular space] → Celecoxib Glucuronide [cytosol] | several | - | 765067.3.661_58.peg | -
beta-glucuronidase reaction product export Celecoxib | Celecoxib [cytosol] → Celecoxib [extracellular space] | several | - | - | -
beta-glucuronidase reaction product export Clopidogrel Carboxylic Acid | Clopidogrel Carboxylic Acid [cytosol] → Clopidogrel Carboxylic Acid [extracellular space] | several | - | - | -
transport of D-Glucuronate Clopidogrel Acyl-Beta-D-Glucuronide | Clopidogrel Acyl-Beta-D-Glucuronide [extracellular space] → Clopidogrel Acyl-Beta-D-Glucuronide [cytosol] | several | - | 765067.3.661_58.peg | -
CO2 Transporter via Diffusion | Carbon dioxide [extracellular space] ⇌ Carbon dioxide [cytosol] | several | - | - | -
cobalt transport in/out via permease (no H+) | Co2+ [cytosol] ⇌ Co2+ [extracellular space] | several | - | HMPREF9565_RS00875 | -
beta-glucuronidase reaction product export cerivastatin-M1 | cerivastatin-M1 [cytosol] → cerivastatin-M1 [extracellular space] | several | - | - | -
beta-glucuronidase reaction product export cerivastatin-M23 | cerivastatin-M23 [cytosol] → cerivastatin-M23 [extracellular space] | several | - | - | -
cytosine transport inout via proton symporter | cytosine [extracellular space] + proton [extracellular space] ⇌ cytosine [cytosol] + proton [cytosol] | several | - | (unknown gene and WP_002522673.1) or (HMPREF9565_RS01215 or HMPREF9565_RS05100) | -
transport of D-Glucuronate cerivastatin-M1-glucuronide | cerivastatin-M1-glucuronide [extracellular space] → cerivastatin-M1-glucuronide [cytosol] | several | - | 765067.3.661_58.peg | -

Subsystem: Transport, extracellular